One subsystem of bin34.mdl (vicru93/Community-scale-metabolic-modelling-in-AD), a genome-scale metabolic model of an organism or community that the file does not name: 15 reactions and 14 genes.
The model file names no subsystems; reactions are grouped by the subsystem or pathway that their identifiers have in BiGG, VMH, KEGG or MetaCyc, so a group may be only a fragment of its pathway.

1. L-aspartate-4-semialdehyde hydro-lyase [adding pyruvate and cyclizing; (2S,4S)-4-hydroxy-2,3,4,5-tetrahydrodipicolinate-forming], EC 4.3.3.7
   Pyruvate + L-Aspartate4-semialdehyde -> H2O + H+ + (2S,4S)-4-Hydroxy-2,3,4,5-tetrahydrodipicolinate  (cytosol)
   Genes: bin34.fa_assembly.RAST.CDS.381 and bin34.fa_assembly.RAST.CDS.906 and bin34.fa_assembly.RAST.CDS.381_mRNA and bin34.fa_assembly.RAST.CDS.906_mRNA
   KEGG R10147; MetaNetX MNXR113514

2. 2,3,4,5-tetrahydrodipicolinate:NADP+ 4-oxidoreductase
   H2O + NADP + tetrahydrodipicolinate <-> NADPH + H+ + (2S,4S)-4-Hydroxy-2,3,4,5-tetrahydrodipicolinate  (cytosol)
   Genes: bin34.fa_assembly.RAST.CDS.382 and bin34.fa_assembly.RAST.CDS.382_mRNA
   KEGG R04199

3. 2,3,4,5-tetrahydrodipicolinate:NAD+ 4-oxidoreductase, EC 1.17.1.8
   H2O + NAD + tetrahydrodipicolinate <-> NADH + H+ + (2S,4S)-4-Hydroxy-2,3,4,5-tetrahydrodipicolinate  (cytosol)
   Genes: bin34.fa_assembly.RAST.CDS.382 and bin34.fa_assembly.RAST.CDS.382_mRNA
   KEGG R04198

4. rxn03012, EC 3.5.99.-
   L-2-Amino-6-oxopimelate -> H2O + H+ + tetrahydrodipicolinate  (cytosol)
   Rhea 24798, 24800; KEGG R04336; MetaNetX MNXR108820, MNXR139271

5. 2,3,4,5-Tetrahydrodipicolinate:NADP+ oxidoreductase, EC 1.3.1.26
   NADP + tetrahydrodipicolinate <-> NADPH + H+ + Dihydrodipicolinate  (cytosol)
   Genes: bin34.fa_assembly.RAST.CDS.382 and bin34.fa_assembly.RAST.CDS.382_mRNA
   Rhea 35334; KEGG R04199; MetaNetX MNXR142020, MNXR139260

6. Acetyl-CoA:L-2,3,4,5-tetrahydrodipicolinate N2-acetyltransferase, EC 2.3.1.89
   H2O + Acetyl-CoA + tetrahydrodipicolinate -> CoA + L-2-Acetamido-6-oxopimelate  (cytosol)
   Rhea 13086, 13088; KEGG R04364; MetaNetX MNXR138054, MNXR95864

7. Acetyl-L,L-diaminopimelate aminotransferase, EC 2.6.1.-
   L-2-Acetamido-6-oxopimelate + L-Glutamate -> N-acetyl-LL-2,6-diaminopimelate + 2-Oxoglutarate  (cytosol)
   Rhea 25317, 25318; KEGG R04467; MetaNetX MNXR95434

8. LL-2,6-diaminoheptanedioate:2-oxoglutarate aminotransferase, EC 2.6.1.83
   2-Oxoglutarate + LL-2,6-Diaminopimelate -> H2O + L-Glutamate + H+ + tetrahydrodipicolinate  (cytosol)
   Genes: bin34.fa_assembly.RAST.CDS.953 and bin34.fa_assembly.RAST.CDS.953_mRNA
   Rhea 23991; KEGG R07613; MetaNetX MNXR138205, MNXR97144

9. acetyl-CoA:2-oxoglutarate C-acetyltransferase (thioester-hydrolysing, carboxymethyl forming), EC 2.3.3.14, 4.1.3.21
   H2O + Acetyl-CoA + 2-Oxoglutarate -> CoA + H+ + Homocitrate  (cytosol)
   Rhea 12932; KEGG R00271; MetaNetX MNXR141692, MNXR106445

10. 2-Hydroxybutane-1,2,4-tricarboxylate hydro-lyase, EC 4.2.1.114
   Homocitrate -> cis-Homoaconitate + H2O  (cytosol)
   Rhea 26104, 26102; KEGG R03444; MetaNetX MNXR141287, MNXR108174

11. Homoisocitrate hydro-lyase, EC 4.2.1.114, 4.2.1.36
   H2O + cis-Homoaconitate -> Homoisocitrate  (cytosol)
   Rhea 15487, 15488; KEGG R04371; MetaNetX MNXR138505, MNXR100552

12. (1R,2S)-1-hydroxybutane-1,2,4-tricarboxylate:NAD+ oxidoreductase (decarboxylating), EC 1.1.1.87, 1.1.1.286
   NAD + Homoisocitrate -> NADH + CO2 + 2-Oxoadipate  (cytosol)
   Genes: bin34.fa_assembly.RAST.CDS.558 and bin34.fa_assembly.RAST.CDS.558_mRNA
   Rhea 11903, 11901; KEGG R01934; MetaNetX MNXR139078, MNXR107239

13. N6-Acetyl-LL-2,6-diaminoheptanedioate amidohydrolase, EC 3.5.1.47
   H2O + N-acetyl-LL-2,6-diaminopimelate -> Acetate + LL-2,6-Diaminopimelate  (cytosol)
   Rhea 20406, 20408; KEGG R02733; MetaNetX MNXR97140

14. LL-2,6-Diaminoheptanedioate 2-epimerase, EC 5.1.1.7
   LL-2,6-Diaminopimelate <-> meso-2,6-Diaminopimelate  (cytosol)
   Genes: bin34.fa_assembly.RAST.CDS.1423_mRNA and bin34.fa_assembly.RAST.CDS.1423
   Rhea 15396; KEGG R02735; MetaNetX MNXR97143

15. meso-2,6-diaminoheptanedioate carboxy-lyase (L-lysine-forming), EC 4.1.1.20
   H+ + meso-2,6-Diaminopimelate -> CO2 + L-Lysine  (cytosol)
   Genes: bin34.fa_assembly.RAST.CDS.1424_mRNA and bin34.fa_assembly.RAST.CDS.1424
   Rhea 15102, 15104; KEGG R00451; MetaNetX MNXR97141

Genes: bin34.fa_assembly.RAST.CDS.558, bin34.fa_assembly.RAST.CDS.558_mRNA, bin34.fa_assembly.RAST.CDS.1423_mRNA, bin34.fa_assembly.RAST.CDS.1423, bin34.fa_assembly.RAST.CDS.1424_mRNA, bin34.fa_assembly.RAST.CDS.1424, bin34.fa_assembly.RAST.CDS.953, bin34.fa_assembly.RAST.CDS.953_mRNA, bin34.fa_assembly.RAST.CDS.382, bin34.fa_assembly.RAST.CDS.382_mRNA, bin34.fa_assembly.RAST.CDS.381, bin34.fa_assembly.RAST.CDS.906, bin34.fa_assembly.RAST.CDS.381_mRNA, bin34.fa_assembly.RAST.CDS.906_mRNA

Subsystem: Lysine biosynthesis